Nucleotides in an organism or community that the file does not name
Subsystem of 384a_03182016 (cdanielmachado/kefir_paper), a genome-scale metabolic model of an organism or community that the file does not name. It holds 3 reactions.
The model file names no subsystems; reactions are grouped by the subsystem or pathway that their identifiers have in BiGG, VMH, KEGG or MetaCyc, so a group may be only a fragment of its pathway.

1. Adenylate kinase (d form)
   DAMP + DATP <=> 2 DADP  (cytosol)

2. ADPglucose diphosphatase, EC 3.6.1.13, 3.6.1.21, 3.6.1.9
   ADPglucose + H2O => AMP + D-Glucose 1-phosphate + 2 H+  (cytosol)

3. Sulfate adenylyltransferase, EC 2.7.7.4
   ATP + H+ + Sulfate => Adenosine 5'-phosphosulfate + Diphosphate  (cytosol)